Pathway: Phenylalanine, tyrosine and tryptophan biosynthesis - Chlamydia trachomatis Sweden2
KEGG pathway csw00400
Organism: Chlamydia trachomatis Sweden2 (Prokaryotes > Bacteria > Chlamydiota > Chlamydia)
Genes are placed on KEGG's reference pathway by orthology. The organism may not use every step.
Class: Metabolism > Amino acid metabolism

## Shikimate pathway, phosphoenolpyruvate + erythrose-4P => chorismate (module M00022, complete in this genome)
Step 1: Phosphoenolpyruvate + D-Erythrose 4-phosphate => 2-Dehydro-3-deoxy-D-arabino-heptonate 7-phosphate. Phosphoenolpyruvate + D-Erythrose 4-phosphate + H2O <=> 2-Dehydro-3-deoxy-D-arabino-heptonate 7-phosphate + Orthophosphate (R01826, EC 2.5.1.54). Catalysed by 3-deoxy-7-phosphoheptulonate synthase: aroG (SW2_3871).
Step 2: 2-Dehydro-3-deoxy-D-arabino-heptonate 7-phosphate => 3-Dehydroquinate. 2-Dehydro-3-deoxy-D-arabino-heptonate 7-phosphate <=> 3-Dehydroquinate + Orthophosphate (R03083, EC 4.2.3.4). Catalysed by 3-dehydroquinate synthase: aroB (SW2_3741).
Step 3: 3-Dehydroquinate <=> 3-Dehydroshikimate. 3-Dehydroquinate <=> 3-Dehydroshikimate + H2O (R03084, EC 4.2.1.10). Catalysed by 3-dehydroquinate dehydratase / shikimate dehydrogenase: aroE (SW2_3751).
Step 4: 3-Dehydroshikimate <=> Shikimate. Shikimate + NADP+ <=> 3-Dehydroshikimate + NADPH + H+ (R02413, EC 1.1.1.25). Catalysed by 3-dehydroquinate dehydratase / shikimate dehydrogenase: aroE.
Step 5: Shikimate => Shikimate 3-phosphate. ATP + Shikimate <=> ADP + Shikimate 3-phosphate (R02412, EC 2.7.1.71). Catalysed by shikimate kinase: aroL (SW2_3721).
Step 6: Shikimate 3-phosphate <=> 5-O-(1-Carboxyvinyl)-3-phosphoshikimate. Phosphoenolpyruvate + Shikimate 3-phosphate <=> Orthophosphate + 5-O-(1-Carboxyvinyl)-3-phosphoshikimate (R03460, EC 2.5.1.19). Catalysed by 3-phosphoshikimate 1-carboxyvinyltransferase: aroA (SW2_3711).
Step 7: 5-O-(1-Carboxyvinyl)-3-phosphoshikimate => Chorismate. 5-O-(1-Carboxyvinyl)-3-phosphoshikimate <=> Chorismate + Orthophosphate (R01714, EC 4.2.3.5). Catalysed by chorismate synthase: aroC (SW2_3731).

## Further reactions
Indoleglycerol phosphate <=> L-Tryptophan. L-Serine + Indoleglycerol phosphate <=> L-Tryptophan + D-Glyceraldehyde 3-phosphate + H2O (R02722, EC 4.2.1.20). Catalysed by tryptophan synthase alpha chain: trpA (SW2_1721); tryptophan synthase beta chain: trpB (SW2_1711).
Phenylpyruvate <=> L-Phenylalanine. L-Phenylalanine + 2-Oxoglutarate <=> Phenylpyruvate + L-Glutamate (R00694, EC 2.6.1.1). Catalysed by aspartate aminotransferase: aspC (SW2_6481).
3-(4-Hydroxyphenyl)pyruvate <=> L-Tyrosine. L-Tyrosine + 2-Oxoglutarate <=> 3-(4-Hydroxyphenyl)pyruvate + L-Glutamate (R00734, EC 2.6.1.1). Catalysed by aspartate aminotransferase: aspC.
Indoleglycerol phosphate <=> Indole. Indoleglycerol phosphate <=> Indole + D-Glyceraldehyde 3-phosphate (R02340, EC 4.2.1.20). Catalysed by tryptophan synthase alpha chain: trpA; tryptophan synthase beta chain: trpB.
Indole => L-Tryptophan. L-Serine + Indole <=> L-Tryptophan + H2O (R00674, EC 4.2.1.20). Catalysed by tryptophan synthase alpha chain: trpA; tryptophan synthase beta chain: trpB.

## Modules complete in this genome
Shikimate pathway, phosphoenolpyruvate + erythrose-4P => chorismate (M00022)
